One subsystem of 485.9947 (emmamglass/Bacterial_Pathogens_GENRE_Database), a genome-scale metabolic model of Neisseria gonorrhoeae: 14 reactions and 21 genes.
The model file names no subsystems; reactions are grouped by the subsystem or pathway that their identifiers have in BiGG, VMH, KEGG or MetaCyc, so a group may be only a fragment of its pathway.
The model names genes by KEGG entries, such as hip:CGSHiEE_04680. These are probably homologs, not this organism's own genes.

1. Nicotinamide ribonucleotide phosphohydrolase, EC 3.1.3.5
   H2O + Nicotinamide ribonucleotide ⇌ N-Ribosylnicotinamide + Phosphate  (cytosol)
   Genes: hip:CGSHiEE_04680 or bana:BARAN1_0251 or ngo:NGO1058 or pib:BBD41_29180 or ncz:NCTC10294_01471

2. Methylitaconate delta2-delta3-isomerase, EC 5.3.3.6
   Methylitaconate ⇌ Dimethylmaleic acid  (cytosol)
   Genes: dku:Desku_3124

3. Rxnbwi-19.X, EC 2.7.1.23
   ATP + NAD ⇌ NADP + ADP + H+  (cytosol)
   Genes: ngo:NGO0390

4. L-Aspartate Oxidase, EC 1.4.3.16
   O2 + L-Aspartate → H2O2 + Iminoaspartate  (cytosol)
   Genes: ngo:NGO1568

5. Quinolinate Synthase, EC 2.5.1.72
   Glycerone-phosphate + Iminoaspartate → Quinolinate + 2 H2O + Phosphate + H+  (cytosol)
   Genes: ngk:NGK_1860 or saga:M5M_19155

6. Nicotinamidase, EC 3.5.1.19, 3.5.1.4
   Nicotinamide + H2O ⇌ Niacin + NH3  (cytosol)
   Genes: ngo:NGO1933

7. Nicotinate Phosphoribosyltransferase, EC 2.4.2.11
   PPi + Nicotinate ribonucleotide ⇌ PRPP + Niacin  (cytosol)
   Genes: ngk:NGK_0833 or aaxa:NCTC10138_01451

8. Atp:Nicotinamide-Nucleotide Adenylyltransferase, Nucleus, EC 2.7.7.1, 2.7.7.18
   ATP + Nicotinamide ribonucleotide ⇌ NAD + PPi  (cytosol)
   Genes: gdj:Gdia_1083 or ngo:NGO2080

9. Nad(P)(+) Transhydrogenase (B-Specific), EC 1.6.1.1, 1.6.1.2, 1.6.1.3
   NAD + NADPH ⇌ NADH + NADP  (cytosol)
   Genes: ngo:NGO1470 or ngo:NGO1472

10. Nicotinamide-D-ribonucleotide amidohydrolase, EC 3.5.1.42
   H2O + Nicotinamide ribonucleotide ⇌ NH3 + Nicotinate ribonucleotide  (cytosol)
   Genes: dal:Dalk_4012 or ngk:NGK_2173

11. Nicotinate D-ribonucleotide phosphohydrolase, EC 3.1.3.5
   Nicotinate ribonucleotide + H2O → Nicotinate D-ribonucleoside + Phosphate  (cytosol)
   Genes: hip:CGSHiEE_04680 or bana:BARAN1_0251 or ngo:NGO1058 or pib:BBD41_29180 or ncz:NCTC10294_01471

12. Atp:Nicotinamide-Nucleotide Adenylyltransferase, Nucleus, EC 2.7.7.1, 2.7.7.18
   ATP + Nicotinate ribonucleotide → PPi + Deamido-NAD  (cytosol)
   Genes: gdj:Gdia_1083 or ngo:NGO2080

13. Nad(+) Synthase (Glutamine-Hydrolysing), EC 6.3.5.1
   Deamido-NAD + H2O + ATP + L-Glutamine → NAD + PPi + AMP + L-Glutamate + 2 H+  (cytosol)
   Genes: lhk:LHK_01269

14. Nad(+) Synthetase, EC 6.3.1.5, 6.3.5.1
   ATP + NH3 + Deamido-NAD → NAD + PPi + AMP + 2 H+  (cytosol)
   Genes: ngo:NGO0654

Genes: ngk:NGK_1860, saga:M5M_19155, hip:CGSHiEE_04680, bana:BARAN1_0251, ngo:NGO1058, pib:BBD41_29180, ncz:NCTC10294_01471, dku:Desku_3124, ngo:NGO0390, ngo:NGO1568, ngo:NGO1933, lhk:LHK_01269, gdj:Gdia_1083, ngo:NGO2080, ngo:NGO1470, ngo:NGO1472, dal:Dalk_4012, ngk:NGK_2173, ngo:NGO0654, ngk:NGK_0833, aaxa:NCTC10138_01451

Subsystem: Nicotinate and nicotinamide metabolism